A KEGG organism pathway
Organism: Methanofervidicoccus sp. A16 (Prokaryotes > Archaea > Methanobacteriota > Methanofervidicoccus)
Genes are placed on KEGG's reference pathway by orthology. The organism may not use every step.

Reaction sequence 1:
1) UMP <=> UDP. ATP + UMP <=> ADP + UDP (R00158, EC 2.7.4.22). Catalysed by uridylate kinase: CFE53_01085.
2) UDP <=> UTP. ATP + UDP <=> ADP + UTP (R00156, EC 2.7.4.6). Catalysed by nucleoside-diphosphate kinase: CFE53_04500.
3) UTP => CTP. ATP + UTP + Ammonia <=> ADP + Orthophosphate + CTP (R00571, EC 6.3.4.2). Catalysed by CTP synthase: CFE53_01370. Alternatively: ATP + UTP + L-Glutamine + H2O <=> ADP + Orthophosphate + CTP + L-Glutamate (R00573, EC 6.3.4.2). Catalysed by CTP synthase: CFE53_01370.
4) CTP <=> CDP. ATP + CDP <=> ADP + CTP (R00570, EC 2.7.4.6). Catalysed by nucleoside-diphosphate kinase: CFE53_04500.

Reaction sequence 2:
1) IMP => N6-(1,2-Dicarboxyethyl)-AMP. GTP + IMP + L-Aspartate <=> GDP + Orthophosphate + N6-(1,2-Dicarboxyethyl)-AMP (R01135, EC 6.3.4.4). Catalysed by adenylosuccinate synthase: CFE53_00330.
2) N6-(1,2-Dicarboxyethyl)-AMP => AMP. N6-(1,2-Dicarboxyethyl)-AMP <=> Fumarate + AMP (R01083, EC 4.3.2.2). Catalysed by adenylosuccinate lyase: CFE53_02995.
3) AMP <=> ADP. ATP + AMP <=> 2 ADP (R00127, EC 2.7.4.3). Catalysed by adenylate kinase: CFE53_03995; adenylate kinase: CFE53_02295.
4) ADP <=> ATP. ATP + NDP <=> ADP + Nucleoside triphosphate (R00331, EC 2.7.4.6). Catalysed by nucleoside-diphosphate kinase: CFE53_04500.

Reaction sequence 3 (genes listed for only part of it):
1) UDP <=> dUDP. Reaction R02018. No gene is listed for this step.
2) dUDP <=> dUTP. ATP + dUDP <=> ADP + dUTP (R02331, EC 2.7.4.6). Catalysed by nucleoside-diphosphate kinase: CFE53_04500.
3) dUTP => dUMP. dUTP + H2O <=> dUMP + Diphosphate (R02100, EC 3.6.1.23). Catalysed by dUTP diphosphatase: CFE53_03990.
4) dUMP => dTMP. dUMP + 5,10-Methylenetetrahydrofolate <=> Dihydrofolate + dTMP (R02101, EC 2.1.1.45). Catalysed by thymidylate synthase: CFE53_05905.
5) dTMP => dTDP. ATP + dTMP <=> ADP + dTDP (R02094, EC 2.7.4.9). Catalysed by dTMP kinase: CFE53_03950.
6) dTDP <=> dTTP. ATP + dTDP <=> ADP + dTTP (R02093, EC 2.7.4.6). Catalysed by nucleoside-diphosphate kinase: CFE53_04500.

Reaction sequence 4 (genes listed for only part of it):
1) IMP => Xanthosine 5'-phosphate. IMP + NAD+ + H2O <=> Xanthosine 5'-phosphate + NADH + H+ (R01130, EC 1.1.1.205). Catalysed by IMP dehydrogenase: CFE53_00535.
2) Xanthosine 5'-phosphate => GMP. ATP + Xanthosine 5'-phosphate + Ammonia <=> AMP + Diphosphate + GMP (R01230, EC 6.3.5.2). Catalysed by GMP synthase (glutamine-hydrolysing): CFE53_01365, CFE53_02805. Alternatively: ATP + Xanthosine 5'-phosphate + L-Glutamine + H2O <=> AMP + Diphosphate + GMP + L-Glutamate (R01231, EC 6.3.5.2). Catalysed by GMP synthase (glutamine-hydrolysing): CFE53_01365, CFE53_02805.
3) GMP <=> GDP. Reaction R00332. No gene is listed for this step.
4) GDP <=> GTP. ATP + GDP <=> ADP + GTP (R00330, EC 2.7.4.6). Catalysed by nucleoside-diphosphate kinase: CFE53_04500.

Reaction sequence 5 (genes listed for only part of it):
1) ADP => dADP. Reaction R02017. No gene is listed for this step.
2) dADP <=> dATP. ATP + dADP <=> ADP + dATP (R01137, EC 2.7.4.6). Catalysed by nucleoside-diphosphate kinase: CFE53_04500.
3) New starting compound: GDP => dGDP. Reaction R02019. No gene is listed for this step.
4) dGDP <=> dGTP. ATP + dGDP <=> ADP + dGTP (R01857, EC 2.7.4.6). Catalysed by nucleoside-diphosphate kinase: CFE53_04500.
5) New starting compound: CDP => dCDP. Reaction R02024. No gene is listed for this step.
6) dCDP <=> dCTP. ATP + dCDP <=> ADP + dCTP (R02326, EC 2.7.4.6). Catalysed by nucleoside-diphosphate kinase: CFE53_04500.
7) New starting compound: UDP <=> dUDP. Reaction R02018. No gene is listed for this step.
8) dUDP <=> dUTP. Reaction R02331 (CFE53_04500), as in step 2 of reaction sequence 3.

Further reactions:
IMP => Inosine. IMP + H2O <=> Inosine + Orthophosphate (R01126, EC 3.1.3.5). Catalysed by 5'/3'-nucleotidase: CFE53_00490.
AMP => Adenosine. AMP + H2O <=> Adenosine + Orthophosphate (R00183, EC 3.1.3.5). Catalysed by 5'/3'-nucleotidase: CFE53_00490.
GMP => Guanosine. GMP + H2O <=> Guanosine + Orthophosphate (R01227, EC 3.1.3.5). Catalysed by 5'/3'-nucleotidase: CFE53_00490.
Adenine <=> AMP. AMP + Diphosphate <=> Adenine + 5-Phospho-alpha-D-ribose 1-diphosphate (R00190, EC 2.4.2.7). Catalysed by adenine phosphoribosyltransferase: CFE53_02950.
AMP => Adenine. AMP + Orthophosphate <=> Adenine + D-Ribose 1,5-bisphosphate (R10836, EC 2.4.2.57). Catalysed by AMP phosphorylase: CFE53_03450.
dGMP => Deoxyguanosine. dGMP + H2O <=> Deoxyguanosine + Orthophosphate (R01968, EC 3.1.3.5). Catalysed by 5'/3'-nucleotidase: CFE53_00490.
UMP => Uridine. UMP + H2O <=> Uridine + Orthophosphate (R00963, EC 3.1.3.5). Catalysed by 5'/3'-nucleotidase: CFE53_00490.
UMP => Uracil. UMP + Orthophosphate <=> Uracil + D-Ribose 1,5-bisphosphate (R10838, EC 2.4.2.57). Catalysed by AMP phosphorylase: CFE53_03450.
CMP => Cytidine. CMP + H2O <=> Cytidine + Orthophosphate (R00511, EC 3.1.3.5). Catalysed by 5'/3'-nucleotidase: CFE53_00490.
Cytidine => CMP. ATP + Cytidine <=> ADP + CMP (R00513, EC 2.7.1.213). Catalysed by nucleoside kinase: CFE53_03915.
CMP <=> CDP. ATP + CMP <=> ADP + CDP (R00512, EC 2.7.4.25). Catalysed by CMP/dCMP kinase: CFE53_01940.
CMP => Cytosine. CMP + Orthophosphate <=> Cytosine + D-Ribose 1,5-bisphosphate (R10837, EC 2.4.2.57). Catalysed by AMP phosphorylase: CFE53_03450.
dUMP => dUDP. ATP + dUMP <=> ADP + dUDP (R02098, EC 2.7.4.9). Catalysed by dTMP kinase: CFE53_03950.
dUMP => Deoxyuridine. dUMP + H2O <=> Deoxyuridine + Orthophosphate (R02102, EC 3.1.3.5). Catalysed by 5'/3'-nucleotidase: CFE53_00490.
dCMP => Deoxycytidine. dCMP + H2O <=> Deoxycytidine + Orthophosphate (R01664, EC 3.1.3.5). Catalysed by 5'/3'-nucleotidase: CFE53_00490.
dCMP <=> dCDP. ATP + dCMP <=> ADP + dCDP (R01665, EC 2.7.4.25). Catalysed by CMP/dCMP kinase: CFE53_01940.
dTMP => Thymidine. dTMP + H2O <=> Thymidine + Orthophosphate (R01569, EC 3.1.3.5). Catalysed by 5'/3'-nucleotidase: CFE53_00490.
Inosine <=> IMP. ATP + Inosine <=> ADP + IMP (R01131, EC 2.7.1.73). Catalysed by nucleoside kinase: CFE53_03915.
Xanthosine 5'-phosphate => Xanthosine. Xanthosine 5'-phosphate + H2O <=> Xanthosine + Orthophosphate (R02719, EC 3.1.3.5). Catalysed by 5'/3'-nucleotidase: CFE53_00490.
ATP => dATP. ATP + Formate <=> dATP + CO2 + H2O (R11634, EC 1.1.98.6). Catalysed by ribonucleoside-triphosphate reductase (formate): nrdD (CFE53_06650).
GTP => dGTP. GTP + Formate <=> dGTP + CO2 + H2O (R11633, EC 1.1.98.6). Catalysed by ribonucleoside-triphosphate reductase (formate): nrdD.
UTP => dUTP. UTP + Formate <=> dUTP + CO2 + H2O (R11635, EC 1.1.98.6). Catalysed by ribonucleoside-triphosphate reductase (formate): nrdD.
CTP => dCTP. CTP + Formate <=> dCTP + CO2 + H2O (R11636, EC 1.1.98.6). Catalysed by ribonucleoside-triphosphate reductase (formate): nrdD.
Guanosine <=> GMP. ATP + Guanosine <=> ADP + GMP (R01228, EC 2.7.1.73). Catalysed by nucleoside kinase: CFE53_03915.
XTP => Xanthosine 5'-phosphate. XTP + H2O <=> Xanthosine 5'-phosphate + Diphosphate (R02720, EC 3.6.1.66). Catalysed by XTP/dITP diphosphohydrolase: rdgB (CFE53_00310).
dIDP <=> dITP. ATP + dIDP <=> ADP + dITP (R03530, EC 2.7.4.6). Catalysed by nucleoside-diphosphate kinase: CFE53_04500.
dITP => 2'-Deoxyinosine 5'-phosphate. dITP + H2O <=> 2'-Deoxyinosine 5'-phosphate + Diphosphate (R03531, EC 3.6.1.66). Catalysed by XTP/dITP diphosphohydrolase: rdgB.
2'-Deoxyinosine 5'-phosphate => Deoxyinosine. 2'-Deoxyinosine 5'-phosphate + H2O <=> Deoxyinosine + Orthophosphate (R12958, EC 3.1.3.5). Catalysed by 5'/3'-nucleotidase: CFE53_00490.
XTP => XDP. XTP + H2O <=> XDP + Orthophosphate (R12589, EC 3.6.1.73). Catalysed by inosine/xanthosine triphosphatase: CFE53_04200.
ITP => IDP. ITP + H2O <=> IDP + Orthophosphate (R00719, EC 3.6.1.73). Catalysed by inosine/xanthosine triphosphatase: CFE53_04200.
IDP <=> ITP. ATP + IDP <=> ADP + ITP (R00722, EC 2.7.4.6). Catalysed by nucleoside-diphosphate kinase: CFE53_04500.
dAMP <=> dADP. ATP + dAMP <=> ADP + dADP (R01547, EC 2.7.4.3). Catalysed by adenylate kinase: CFE53_03995; adenylate kinase: CFE53_02295.
dAMP => Deoxyadenosine. dAMP + H2O <=> Deoxyadenosine + Orthophosphate (R02088, EC 3.1.3.5). Catalysed by 5'/3'-nucleotidase: CFE53_00490.

The pathway described above: Nucleotide metabolism - Methanofervidicoccus sp. A16
KEGG pathway metf01232
Class: Pathway map

Modules complete in this genome:
Adenine ribonucleotide biosynthesis, IMP => ADP,ATP (M00049)
Pyrimidine ribonucleotide biosynthesis, UMP => UDP/UTP,CDP/CTP (M00052)
